# Cardiolipin Biosynthesis CL(8:0/11:0/11:0/i-21:0) (SMP0226394)

Organism: Homo sapiens
Category: Metabolite Pathway / Metabolic

## Summary
Cardiolipin (CL) is an important component of the inner mitochondrial membrane where it constitutes about 20% of the total lipid composition. It is essential for the optimal function of numerous enzymes that are involved in mitochondrial energy metabolism (Wikipedia). Cardiolipin biosynthesis occurs mainly in the mitochondria, but there also exists an alternative synthesis route for CDP-diacylglycerol that takes place in the endoplasmic reticulum. This second route may supplement this pathway. All membrane-localized enzymes are coloured dark green in the image. First, dihydroxyacetone phosphate (or glycerone phosphate) from glycolysis is used by the cytosolic enzyme glycerol-3-phosphate dehydrogenase [NAD(+)] to synthesize sn-glycerol 3-phosphate. Second, the mitochondrial outer membrane enzyme glycerol-3-phosphate acyltransferase esterifies an acyl-group to the sn-1 position of sn-glycerol 3-phosphate to form 1-acyl-sn-glycerol 3-phosphate (lysophosphatidic acid or LPA). Third, the enzyme 1-acyl-sn-glycerol-3-phosphate acyltransferase converts LPA into phosphatidic acid (PA or 1,2-diacyl-sn-glycerol 3-phosphate) by esterifying an acyl-group to the sn-2 position of the glycerol backbone. PA is then transferred to the inner mitochondrial membrane to continue cardiolipin synthesis. Fourth, magnesium-dependent phosphatidate cytidylyltransferase catalyzes the conversion of PA into CDP-diacylglycerol. Fifth, CDP-diacylglycerol--glycerol-3-phosphate 3-phosphatidyltransferase synthesizes phosphatidylglycerophosphate (PGP). Sixth, phosphatidylglycerophosphatase and protein-tyrosine phosphatase dephosphorylates PGP to form phosphatidylglycerol (PG). Last, cardiolipin synthase catalyzes the synthesis of cardiolipin by transferring a phosphatidyl group from a second CDP-diacylglycerol to PG. It requires a divalent metal cation cofactor.